One subsystem of AGORA2 Lactobacillus casei 12A, a genome-scale metabolic model of Lactobacillus casei 12A, version 2.01: 10 reactions and 13 genes.
Reactions are grouped by the subsystem they have in other AGORA2 strains.

reaction | equation | compartment | EC | gene rule | PMID
ATP:1D-Myo-Inositol-1, 3, 4, 6-Tetrakisphosphate 5-Phosphotransferase | ATP + myo-inositol 1,3,4,6-tetrakisphosphate(8-) => ADP + proton + myo-inositol 1,3,4,5,6-pentakisphosphate(10-) | cytoplasm | 2.7.1.140 | P258_RS0106215 or WP_003563735.1 or WP_003563145.1 or P258_RS0105930 | -
Myo-Inositol 1-Phosphatase | Water + 1D-myo-inositol 1-phosphate(2-) => myo-inositol + hydrogenphosphate | cytoplasm | 3.1.3.25 | P258_RS0109830 | -
inositol 2 dehydrogenase | myo-inositol + Nicotinamide adenine dinucleotide => 2-Inosose + proton + Nicotinamide adenine dinucleotide - reduced | cytoplasm | 1.1.1.18 | P258_RS0103230 or WP_003562989.1 or WP_003562987.1 | -
2-Inosose dehydratase | 2-Inosose => D-2,3-Diketo 4-deoxy-epi-inositol + Water | cytoplasm | 4.2.1.44 | P258_RS0103235 | -
D-2,3-Diketo 4-deoxy-epi-inositol dehydratase | D-2,3-Diketo 4-deoxy-epi-inositol + Water => 2-deoxy-5-keto-D-gluconic acid + proton | cytoplasm | 3.7.1 | P258_RS0103220 | -
5-deoxy-glucuronate isomerase (EC 5.3.1.-) | 5-Deoxy glucuronic acid <=> 2-deoxy-5-keto-D-gluconic acid | cytoplasm | 5.3.1.30 | WP_003562980.1 or P258_RS0103210 | -
2-Deoxy-5-Keto-D-gluconate kinase | ATP + 2-deoxy-5-keto-D-gluconic acid => ADP + 6-phosphonato-5-dehydro-2-deoxy-D-gluconate(3-) + proton | cytoplasm | 2.7.1.92 | P258_RS0103215 and (WP_003562980.1 or P258_RS0103210) | -
D-2,3-Dikety 4-deoxy-epi-inisitol dehydratase | D-2,3-Diketo 4-deoxy-epi-inositol + Water => 5-Deoxy glucuronic acid + proton | cytoplasm | 3.7.1.22 | P258_RS0103220 | -
Myo-Inositol 3-Phosphatase | Water + 1D-myo-inositol 3-phosphate(2-) => myo-inositol + hydrogenphosphate | cytoplasm | 3.1.3.25 | P258_RS0109830 | -
Myo-Inositol 4-Phosphatase | Water + 1D-myo-inositol 4-phosphate(2-) => myo-inositol + hydrogenphosphate | cytoplasm | 3.1.3.25 | P258_RS0109830 | -

Genes: P258_RS0103235, WP_003562980.1, P258_RS0103210, P258_RS0103215, P258_RS0103220, P258_RS0106215, WP_003563735.1, WP_003563145.1, P258_RS0105930, P258_RS0103230, WP_003562989.1, WP_003562987.1, P258_RS0109830

Subsystem: Inositol phosphate metabolism